# Tryptophan metabolism - Bartonella tribocorum CIP 105476
KEGG pathway btr00380
Organism: Bartonella tribocorum CIP 105476 (Prokaryotes > Bacteria > Alphaproteobacteria > Bartonella)
The steps and any description are KEGG's general ones. This genome's genes are matched to them by orthology.
Class: Metabolism > Amino acid metabolism

Reactions
* Indole-3-acetaldehyde => Indole-3-acetate. Indole-3-acetaldehyde + NAD+ + H2O <=> Indole-3-acetate + NADH + H+ (R02678, EC 1.2.1.3). Catalysed by aldehyde dehydrogenase (NAD+): aldA (BT_0571).
* 2-Oxoadipate => Glutaryl-CoA. 2-Oxoadipate + CoA + NAD+ <=> Glutaryl-CoA + CO2 + NADH + H+ (R01933, EC 1.2.1.-). Catalysed by dihydrolipoyl dehydrogenase: lpdA1 (BT_0865), lpdA2 (BT_2674); 2-oxoglutarate dehydrogenase E2 component (dihydrolipoamide succinyltransferase): sucB (BT_2675).
* 5-Hydroxyindoleacetaldehyde => 5-Hydroxyindoleacetate. 5-Hydroxyindoleacetaldehyde + NAD+ + H2O <=> 5-Hydroxyindoleacetate + H+ + NADH (R04903, EC 1.2.1.3). Catalysed by aldehyde dehydrogenase (NAD+): aldA.
